L-aspartate biosynthesis in an organism or community that the file does not name
Subsystem of SRR22360833_bin.1 (ParkinsonLab/Chicken_microbiome), a genome-scale metabolic model of an organism or community that the file does not name. It holds 7 reactions and 1 gene.

- 2-Oxoglutarate + L-Aspartate ⇌ L-Glutamate + Oxaloacetate in the cytosol. L-Aspartate:2-oxoglutarate aminotransferase (EC 2.6.1.1), encoded by k141_30876_91_1275. KEGG R00355; MetaNetX MNXR96079.
- 2-Oxoglutarate + L-Phenylalanine ⇌ L-Glutamate + Phenylpyruvate in the cytosol. L-Phenylalanine:2-oxoglutarate aminotransferase (EC 2.6.1.1, 2.6.1.57, 2.6.1.27), encoded by k141_30876_91_1275. MetaNetX MNXR102631.
- 2-Oxoglutarate + L-Tyrosine ⇌ L-Glutamate + p-hydroxyphenylpyruvate in the cytosol. L-Tyrosine:2-oxoglutarate aminotransferase (EC 2.6.1.1), encoded by k141_30876_91_1275. KEGG R00734; MetaNetX MNXR105000.
- 2-Oxoglutarate + L-Cysteine ⇌ L-Glutamate + Mercaptopyruvate in the cytosol. L-Cysteine:2-oxoglutarate aminotransferase (EC 2.6.1.1), encoded by k141_30876_91_1275. KEGG R00895, R00896; MetaNetX MNXR96990.
- 2-Oxoglutarate + L-Cysteate ⇌ L-Glutamate + 3-Sulfopyruvate in the cytosol. L-Cysteate:2-oxoglutarate aminotransferase (EC 2.6.1.1), encoded by k141_30876_91_1275. KEGG R02433; MetaNetX MNXR95161.
- 2-Oxoglutarate + 3-Sulfinoalanine ⇌ L-Glutamate + 3-Sulfinopyruvate in the cytosol. 3-Sulfino-L-alanine:2-oxoglutarate aminotransferase (EC 2.6.1.1), encoded by k141_30876_91_1275. KEGG R02619; MetaNetX MNXR107620.
- 2-Oxoglutarate + (2S,4R)-2-amino-4-hydroxypentanedioate ⇌ L-Glutamate + (2R)-2-hydroxy-4-oxopentanedioate in the cytosol. L-erythro-4-Hydroxyglutamate:2-oxoglutarate aminotransferase (EC 2.6.1.1), encoded by k141_30876_91_1275.